# Cardiolipin Biosynthesis CL(18:1(9Z)/18:4(6Z,9Z,12Z,15Z)/18:1(9Z)/18:0) (SMP0215004)

Organism: Homo sapiens
Category: Metabolite Pathway / Metabolic

## Description
Cardiolipin (CL) is an important component of the inner mitochondrial membrane where it constitutes about 20% of the total lipid composition. It is essential for the optimal function of numerous enzymes that are involved in mitochondrial energy metabolism (Wikipedia). Cardiolipin biosynthesis occurs mainly in the mitochondria, but there also exists an alternative synthesis route for CDP-diacylglycerol that takes place in the endoplasmic reticulum. This second route may supplement this pathway. All membrane-localized enzymes are coloured dark green in the image. First, dihydroxyacetone phosphate (or glycerone phosphate) from glycolysis is used by the cytosolic enzyme glycerol-3-phosphate dehydrogenase [NAD(+)] to synthesize sn-glycerol 3-phosphate. Second, the mitochondrial outer membrane enzyme glycerol-3-phosphate acyltransferase esterifies an acyl-group to the sn-1 position of sn-glycerol 3-phosphate to form 1-acyl-sn-glycerol 3-phosphate (lysophosphatidic acid or LPA). Third, the enzyme 1-acyl-sn-glycerol-3-phosphate acyltransferase converts LPA into phosphatidic acid (PA or 1,2-diacyl-sn-glycerol 3-phosphate) by esterifying an acyl-group to the sn-2 position of the glycerol backbone. PA is then transferred to the inner mitochondrial membrane to continue cardiolipin synthesis. Fourth, magnesium-dependent phosphatidate cytidylyltransferase catalyzes the conversion of PA into CDP-diacylglycerol. Fifth, CDP-diacylglycerol--glycerol-3-phosphate 3-phosphatidyltransferase synthesizes phosphatidylglycerophosphate (PGP). Sixth, phosphatidylglycerophosphatase and protein-tyrosine phosphatase dephosphorylates PGP to form phosphatidylglycerol (PG). Last, cardiolipin synthase catalyzes the synthesis of cardiolipin by transferring a phosphatidyl group from a second CDP-diacylglycerol to PG. It requires a divalent metal cation cofactor.

## Reactions among these elements
1. Dihydroxyacetone phosphate + NADH => Glycerol 3-phosphate + NAD; catalysed by Glycerol-3-phosphate dehydrogenase [NAD(+)], cytoplasmic (GPD1)
2. Oleoyl-CoA + Glycerol 3-phosphate => Coenzyme A + LysoPA(18:1(9Z)/0:0); catalysed by Glycerol-3-phosphate acyltransferase (GPAM), glycerol-3-phosphate acyltransferase
3. LysoPA(18:1(9Z)/0:0) + Stearidonoyl-CoA => Coenzyme A + PA(18:1(9Z)/18:4(6Z,9Z,12Z,15Z)); catalysed by 1-Acyl-sn-glycerol-3-phosphate acyltransferase epsilon

## Proteins
Glycerol-3-phosphate dehydrogenase [NAD(+)], cytoplasmic (GPD1, P21695); 1-Acyl-sn-glycerol-3-phosphate acyltransferase epsilon (AGPAT5, Q9NUQ2); Phosphatidate cytidylyltransferase 2 (CDS2, O95674); CDP-diacylglycerol--glycerol-3-phosphate 3-phosphatidyltransferase, mitochondrial (PGS1, Q32NB8); Phosphatidylglycerophosphatase and protein-tyrosine phosphatase 1 (PTPMT1, Q8WUK0); Cardiolipin synthase (CRLS1, Q9UJA2); Glycerol-3-phosphate acyltransferase

## Genes in the diagram
GPAM

## Metabolites
CDP-DG(18:1(9Z)/18:0); Coenzyme A; Cytidine monophosphate; Cytidine triphosphate; Dihydroxyacetone phosphate; Glycerol 3-phosphate; Hydrogen Ion; LysoPA(18:1(9Z)/0:0); NAD; NADH; Oleoyl-CoA; PA(18:1(9Z)/18:4(6Z,9Z,12Z,15Z)); PG(16:0/16:0); Phosphate; Pyrophosphate; Stearidonoyl-CoA; Water

## References
PMID 16678169, PMID 21173190, PMID 22409430, PMID 18238778, PMID 16460752, PMID 24549054, PMID 7772607, PMID 14702039, PMID 17974005